KBase model GCF_000018665.1: Reactions with no subsystem (part 2 of 2)
Organism: Delftia acidovorans SPH-1
242 reactions and 252 genes.

reaction | equation | compartment | EC | gene rule | PMID
rxn05376_c0: 12-methyl-3-oxo-tetra-decanoyl-ACP:NADP+ oxidoreductase | NADPH + H+ + 12-methyl-3-oxo-tetra-decanoyl-ACP ⇌ NADP + 12-methyl-3-hydroxy-tetra-decanoyl-ACP | cytosol | 1.1.1.0 | DACI_RS04865 and DACI_RS04855 and DACI_RS01330 and DACI_RS22765 and DACI_RS10465 and fabG [DACI_RS26635] and DACI_RS11420 and DACI_RS27265 and DACI_RS16915 and DACI_RS00210 and DACI_RS03735 | -
rxn05377_c0: 12-methyl-3-hydroxy-tetra-decanoyl-ACP hydro-lyase | 12-methyl-3-hydroxy-tetra-decanoyl-ACP → H2O + 12-methyl-trans-tetra-dec-2-enoyl-ACP | cytosol | 4.2.1.0 | - | -
rxn05437_c0: 12-methyl-trans-tetra-dec-2-enoyl-ACP:NAD+ oxidoreductase (A-specific) | NADH + H+ + 12-methyl-trans-tetra-dec-2-enoyl-ACP → NAD + 12-methyl-tetra-decanoyl-ACP | cytosol | 1.3.1.0 | fabI [DACI_RS03890] and fabI [DACI_RS14930] | -
rxn05379_c0: 12-methyl-tetra-decanoyl-ACP:malonyl-[acyl-carrier-protein] C-acyltransferase (decarboxylating) | Malonyl-acyl-carrierprotein- + 12-methyl-tetra-decanoyl-ACP → CO2 + ACP + 14-methyl-3-oxo-hexa-decanoyl-ACP | cytosol | 2.3.1.0 | DACI_RS26645 and fabF [DACI_RS26625] and DACI_RS03095 | -
rxn05380_c0: 14-methyl-3-oxo-hexa-decanoyl-ACP:NADP+ oxidoreductase | NADPH + H+ + 14-methyl-3-oxo-hexa-decanoyl-ACP ⇌ NADP + 14-methyl-3-hydroxy-hexa-decanoyl-ACP | cytosol | 1.1.1.0 | DACI_RS04865 and DACI_RS04855 and DACI_RS01330 and DACI_RS10465 and DACI_RS22765 and fabG [DACI_RS26635] and DACI_RS11420 and DACI_RS27265 and DACI_RS16915 and DACI_RS00210 and DACI_RS03735 | -
rxn05381_c0: 14-methyl-3-hydroxy-hexa-decanoyl-ACP hydro-lyase | 14-methyl-3-hydroxy-hexa-decanoyl-ACP → H2O + 14-methyl-trans-hexa-dec-2-enoyl-ACP | cytosol | 4.2.1.0 | - | -
rxn05382_c0: 14-methyl-trans-hexa-dec-2-enoyl-ACP:NADP+ oxidoreductase (A-specific) | NADPH + H+ + 14-methyl-trans-hexa-dec-2-enoyl-ACP → NADP + 14-methyl-hexa-decanoyl-ACP | cytosol | 1.3.1.0 | DACI_RS28520 | -
rxn05438_c0: 14-methyl-trans-hexa-dec-2-enoyl-ACP:NAD+ oxidoreductase (A-specific) | NADH + H+ + 14-methyl-trans-hexa-dec-2-enoyl-ACP → NAD + 14-methyl-hexa-decanoyl-ACP | cytosol | 1.3.1.0 | fabI [DACI_RS03890] and fabI [DACI_RS14930] | -
rxn05378_c0: 12-methyl-trans-tetra-dec-2-enoyl-ACP:NADP+ oxidoreductase (A-specific) | NADPH + H+ + 12-methyl-trans-tetra-dec-2-enoyl-ACP → NADP + 12-methyl-tetra-decanoyl-ACP | cytosol | 1.3.1.0 | DACI_RS28520 | -
rxn05436_c0: 10-methyl-trans-dodec-2-enoyl-ACP:NAD+ oxidoreductase (A-specific) | NADH + H+ + 10-methyl-trans-dodec-2-enoyl-ACP → NAD + 10-methyl-dodecanoyl-ACP | cytosol | 1.3.1.0 | fabI [DACI_RS03890] and fabI [DACI_RS14930] | -
rxn05370_c0: 8-methyl-trans-dec-2-enoyl-ACP:NADP+ oxidoreductase (A-specific) | NADPH + H+ + 8-methyl-trans-dec-2-enoyl-ACP → NADP + 8-methyl-decanoyl-ACP | cytosol | 1.3.1.0 | DACI_RS28520 | -
rxn05366_c0: 6-methyl-trans-oct-2-enoyl-ACP:NADP+ oxidoreductase (A-specific) | NADPH + H+ + 6-methyl-trans-oct-2-enoyl-ACP → NADP + 6-methyl-octanoyl-ACP | cytosol | 1.3.1.0 | DACI_RS28520 | -
rxn05433_c0: 4-methyl-trans-hex-2-enoyl-ACP:NAD+ oxidoreductase (A-specific) | NADH + H+ + 4-methyl-trans-hex-2-enoyl-ACP → NAD + 4-methyl-hexanoyl-ACP | cytosol | 1.3.1.0 | fabI [DACI_RS03890] and fabI [DACI_RS14930] | -
rxn10311_c0: anteisoheptadecanoyl-lipoteichoic acid synthesis (n=24), linked, N-acetylglucosamine substituted | 24 UDP-N-acetylglucosamine + Anteisoheptadecanoyllipoteichoic acid (n=24), linked, unsubstituted ⇌ 24 UDP + Anteisoheptadecanoyllipoteichoic acid (n=24), linked, N-acetyl-D-glucosamine | cytosol | 2.7.8.- | DACI_RS06675 | -
rxn00973_c0: citrate hydroxymutase | Citrate ⇌ Isocitrate | cytosol | 4.2.1.3 | DACI_RS22915 and DACI_RS12205 and acnB [DACI_RS12160] | -
rxn02632_c0: (S,S)-Butane-2,3-diol:NAD+ oxidoreductase | NAD + (S,S)-2,3-Butanediol ⇌ NADH + H+ + (S)-Acetoin | cytosol | - | DACI_RS14860 | -
rxn13783_c0: DNA replication | → DNA replication | cytosol | - | DACI_RS26945 and dnaN [DACI_RS00010] and dnaG [DACI_RS25500] and DACI_RS18985 and DACI_RS09150 and holA [DACI_RS30365] and DACI_RS17060 and scpB [DACI_RS25405] and ligA [DACI_RS18110] and DACI_RS20985 and dnaE [DACI_RS17655] and smc [DACI_RS18100] and dnaX [DACI_RS24770] and dnaA [DACI_RS00005] and priA [DACI_RS02870] and DACI_RS04170 and gyrA [DACI_RS23780] and DACI_RS17115 and DACI_RS25710 and gyrB [DACI_RS00015] and parC [DACI_RS25700] | -
rxn12008_c0: rxn12008 | Isopentenyldiphosphate + all-trans-Heptaprenyl diphosphate → PPi + H+ + Farnesylfarnesylgeraniol | cytosol | 2.5.1.- | DACI_RS27760 | -
rxn12637_c0: aminopeptidase | H2O + gly-asp-L ⇌ Glycine + L-Aspartate | cytosol | 3.4.13.18 | (map [DACI_RS25465] and map [DACI_RS24500]) or DACI_RS17845 or pepN [DACI_RS16435] or DACI_RS18165 or DACI_RS22305 or DACI_RS18165 | -
rxn12846_c0: Gly-Phe aminopeptidase | H2O + Gly-Phe ⇌ Glycine + L-Phenylalanine | cytosol | 3.4.11.2 | (map [DACI_RS25465] and map [DACI_RS24500]) or DACI_RS17845 or pepN [DACI_RS16435] or DACI_RS18165 or DACI_RS22305 or DACI_RS18165 | -
rxn12641_c0: aminopeptidase | H2O + L-alanylglycine ⇌ Glycine + L-Alanine | cytosol | 3.4.13.18 | (map [DACI_RS25465] and map [DACI_RS24500]) or DACI_RS17845 or pepN [DACI_RS16435] or DACI_RS18165 or DACI_RS22305 or DACI_RS18165 | -
rxn12847_c0: Gly-Try aminopeptidase | H2O + Gly-Tyr ⇌ Glycine + L-Tyrosine | cytosol | 3.4.11.2 | (map [DACI_RS25465] and map [DACI_RS24500]) or DACI_RS17845 or pepN [DACI_RS16435] or DACI_RS18165 or DACI_RS22305 or DACI_RS18165 | -
rxn12646_c0: aminopeptidase | H2O + Gly-Gln ⇌ Glycine + L-Glutamine | cytosol | 3.4.13.18 | (map [DACI_RS25465] and map [DACI_RS24500]) or DACI_RS17845 or pepN [DACI_RS16435] or DACI_RS18165 or DACI_RS22305 or DACI_RS18165 | -
rxn12844_c0: Gly-Cys aminopeptidase | H2O + Gly-Cys ⇌ Glycine + L-Cysteine | cytosol | 3.4.11.2 | (map [DACI_RS25465] and map [DACI_RS24500]) or DACI_RS17845 or pepN [DACI_RS16435] or DACI_RS18165 or DACI_RS22305 or DACI_RS18165 | -
rxn12634_c0: methionyl aminopeptidase | H2O + gly-glu-L ⇌ L-Glutamate + Glycine | cytosol | - | (map [DACI_RS25465] and map [DACI_RS24500]) or DACI_RS17845 or pepN [DACI_RS16435] or DACI_RS18165 or DACI_RS22305 or DACI_RS18165 | -
rxn01210_c0: 10-Formyltetrahydrofolate:L-glutamate ligase (ADP-forming) | ATP + L-Glutamate + 10-Formyltetrahydrofolate → ADP + Phosphate + H+ + 10-Formyl-THF-L-glutamate | cytosol | 6.3.2.12, 6.3.2.17 | folC [DACI_RS24100] | -
rxn12640_c0: methionyl aminopeptidase | H2O + ala-L-glu-L ⇌ L-Glutamate + L-Alanine | cytosol | - | (map [DACI_RS25465] and map [DACI_RS24500]) or DACI_RS17845 or pepN [DACI_RS16435] or DACI_RS18165 or DACI_RS22305 or DACI_RS18165 | -
rxn02339_c0: 4-Hydroxy-L-glutamate:2-oxoglutarate aminotransferase | 2-Oxoglutarate + 4-Hydroxy-L-glutamate ⇌ L-Glutamate + 4-Hydroxy-2-oxoglutarate | cytosol | 2.6.1.23 | DACI_RS17820 and DACI_RS01440 and DACI_RS29165 and pdxR [DACI_RS10105] and DACI_RS20080 and DACI_RS29715 and pdxR [DACI_RS28680] and DACI_RS03020 and pdxR [DACI_RS14125] and DACI_RS14250 | -
rxn02792_c0: gamma-glutamyltranspeptidase family protein | L-Glutamate + H+ + L-3-Cyanoalanine → H2O + CO2 + gamma-Glutamyl-3-aminopropiononitrile | cytosol | 2.3.2.2 | DACI_RS19010 and ggt [DACI_RS10610] and DACI_RS03980 and DACI_RS22960 and ggt [DACI_RS07200] | -
rxn12644_c0: methionyl aminopeptidase | H2O + ala-L-Thr-L ⇌ L-Alanine + L-Threonine | cytosol | - | (map [DACI_RS25465] and map [DACI_RS24500]) or DACI_RS17845 or pepN [DACI_RS16435] or DACI_RS18165 or DACI_RS22305 or DACI_RS18165 | -
rxn12639_c0: aminopeptidase | H2O + Ala-Gln ⇌ L-Alanine + L-Glutamine | cytosol | 3.4.13.18 | (map [DACI_RS25465] and map [DACI_RS24500]) or DACI_RS17845 or pepN [DACI_RS16435] or DACI_RS18165 or DACI_RS22305 or DACI_RS18165 | -
rxn12633_c0: aminopeptidase | H2O + ala-L-asp-L ⇌ L-Alanine + L-Aspartate | cytosol | 3.4.13.18 | (map [DACI_RS25465] and map [DACI_RS24500]) or DACI_RS17845 or pepN [DACI_RS16435] or DACI_RS18165 or DACI_RS22305 or DACI_RS18165 | -
rxn12642_c0: aminopeptidase | H2O + Ala-His ⇌ L-Alanine + L-Histidine | cytosol | 3.4.13.18 | (map [DACI_RS25465] and map [DACI_RS24500]) or DACI_RS17845 or pepN [DACI_RS16435] or DACI_RS18165 or DACI_RS22305 or DACI_RS18165 | -
rxn12636_c0: methionyl aminopeptidase | H2O + H+ + met-L-ala-L ⇌ L-Alanine + L-Methionine | cytosol | - | (map [DACI_RS25465] and map [DACI_RS24500]) or DACI_RS17845 or pepN [DACI_RS16435] or DACI_RS18165 or DACI_RS22305 or DACI_RS18165 | -
rxn12635_c0: aminopeptidase | H2O + Gly-Met ⇌ Glycine + L-Methionine | cytosol | 3.4.13.18 | (map [DACI_RS25465] and map [DACI_RS24500]) or DACI_RS17845 or pepN [DACI_RS16435] or DACI_RS18165 or DACI_RS22305 or DACI_RS18165 | -
rxn12845_c0: Gly-Leu aminopeptidase | H2O + Gly-Leu ⇌ Glycine + L-Leucine | cytosol | 3.4.11.2 | (map [DACI_RS25465] and map [DACI_RS24500]) or DACI_RS17845 or pepN [DACI_RS16435] or DACI_RS18165 or DACI_RS22305 or DACI_RS18165 | -
rxn12645_c0: methionyl aminopeptidase | H2O + gly-asn-L ⇌ Glycine + L-Asparagine | cytosol | - | (map [DACI_RS25465] and map [DACI_RS24500]) or DACI_RS17845 or pepN [DACI_RS16435] or DACI_RS18165 or DACI_RS22305 or DACI_RS18165 | -
rxn04989_c0: L-phenylalanine,tetrahydrobiopterin:oxygen oxidoreductase(4-hydroxylating) | O2 + L-Phenylalanine + Tetrahydrobiopterin → L-Tyrosine + 4a-Hydroxytetrahydrobiopterin | cytosol | 1.14.16.1 | phhA [DACI_RS06410] | -
rxn03236_c0: 4a-hydroxytetrahydrobiopterin hydro-lyase | 4a-Hydroxytetrahydrobiopterin ⇌ H2O + Dihydrobiopterin | cytosol | 4.2.1.96 | DACI_RS27000 | -
rxn11944_c0: Methyltransferase | S-Adenosyl-homocysteine + H+ + 5-Methyltetrahydropteroyltri-L-glutamate ⇌ S-Adenosyl-L-methionine + Tetrahydropteroyltri-L-glutamate | cytosol | 2.1.1.- | DACI_RS12760 | -
rxn05432_c0: 14-methyl-trans-pentadec-2-enoyl-ACP:NADP+ oxidoreductase (A-specific) | NADPH + H+ + 14-methyl-trans-pentadec-2-enoyl-ACP → NADP + 14-methyl-pentadecanoyl-ACP | cytosol | 1.3.1.0 | DACI_RS28520 | -
rxn05424_c0: 10-methyl-trans-undec-2-enoyl-ACP:NADP+ oxidoreductase (A-specific) | NADPH + H+ + 10-methyl-trans-undec-2-enoyl-ACP → NADP + 10-methyl-undecanoyl-ACP | cytosol | 1.3.1.0 | DACI_RS28520 | -
rxn05425_c0: 10-methyl-undecanoyl-ACP:malonyl-[acyl-carrier-protein] C-acyltransferase (decarboxylating) | Malonyl-acyl-carrierprotein- + 10-methyl-undecanoyl-ACP → CO2 + ACP + 12-methyl-3-oxo-tridecanoyl-ACP | cytosol | 2.3.1.0 | DACI_RS26645 and fabF [DACI_RS26625] and DACI_RS03095 | -
rxn05426_c0: 12-methyl-3-oxo-tridecanoyl-ACP:NADP+ oxidoreductase | NADPH + H+ + 12-methyl-3-oxo-tridecanoyl-ACP ⇌ NADP + 12-methyl-3-hydroxy-tridecanoyl-ACP | cytosol | 1.1.1.0 | DACI_RS04865 and DACI_RS01330 and DACI_RS10465 and DACI_RS04855 and DACI_RS22765 and fabG [DACI_RS26635] and DACI_RS11420 and DACI_RS27265 and DACI_RS16915 and DACI_RS00210 and DACI_RS03735 | -
rxn10060_c0: NAD kinase (dTTP) | NAD + TTP ⇌ NADP + H+ + dTDP | cytosol | 2.7.1.23 | DACI_RS27420 | -
rxn10307_c0: palmitoyl-lipoteichoic acid synthesis (n=24), linked, N-acetylglucosamine substituted | 24 UDP-N-acetylglucosamine + Palmitoyllipoteichoic acid (n=24), linked, unsubstituted ⇌ 24 UDP + Palmitoyllipoteichoic acid (n=24), linked, N-acetyl-D-glucosamine | cytosol | 2.7.8.- | DACI_RS06675 | -
rxn12638_c0: methionyl aminopeptidase | H2O + gly-pro-L → Glycine + L-Proline | cytosol | - | (map [DACI_RS25465] and map [DACI_RS24500]) or DACI_RS17845 or pepN [DACI_RS16435] or DACI_RS18165 or DACI_RS22305 or DACI_RS18165 | -
rxn02268_c0: (S)-2-methylbutanoyl-CoA:oxygen 2,3-oxidoreductase | O2 + 2 2-Methylbutyryl-CoA → 2 H2O + 2 Tiglyl-CoA | cytosol | 1.3.99.2 | (DACI_RS30260 and DACI_RS18495 and DACI_RS00445 and DACI_RS05905 and DACI_RS27185 and DACI_RS14730 and DACI_RS29445 and DACI_RS19695 and DACI_RS18200 and DACI_RS22680 and DACI_RS03555 and DACI_RS30230) or (DACI_RS22515 and DACI_RS09375) | -
rxn05248_c0: FACOAL150(anteiso) | ATP + CoA + fa4 → PPi + AMP + fa4coa | cytosol | 6.2.1.3 | DACI_RS22865 and DACI_RS23150 and DACI_RS15870 and DACI_RS07100 and DACI_RS24370 and DACI_RS13895 and DACI_RS00165 and DACI_RS03550 and DACI_RS05440 and DACI_RS01050 and DACI_RS06400 and DACI_RS00585 and DACI_RS04725 and DACI_RS00930 and DACI_RS04070 and DACI_RS18205 and DACI_RS04815 and DACI_RS19495 and DACI_RS21800 and DACI_RS05875 and DACI_RS18850 and DACI_RS00135 | -
rxn05420_c0: 8-methyl-trans-non-2-enoyl-ACP:NADP+ oxidoreductase (A-specific) | NADPH + H+ + 8-methyl-trans-non-2-enoyl-ACP → NADP + 8-methyl-nonanoyl-ACP | cytosol | 1.3.1.0 | DACI_RS28520 | -
rxn05421_c0: 8-methyl-nonanoyl-ACP:malonyl-[acyl-carrier-protein] C-acyltransferase (decarboxylating) | Malonyl-acyl-carrierprotein- + 8-methyl-nonanoyl-ACP → CO2 + ACP + 10-methyl-3-oxo-undecanoyl-ACP | cytosol | 2.3.1.0 | DACI_RS26645 and fabF [DACI_RS26625] and DACI_RS03095 | -
rxn05422_c0: 10-methyl-3-oxo-undecanoyl-ACP:NADP+ oxidoreductase | NADPH + H+ + 10-methyl-3-oxo-undecanoyl-ACP ⇌ NADP + 10-methyl-3-hydroxy-undecanoyl-ACP | cytosol | 1.1.1.0 | DACI_RS04865 and DACI_RS04855 and DACI_RS10465 and DACI_RS22765 and DACI_RS01330 and fabG [DACI_RS26635] and DACI_RS11420 and DACI_RS27265 and DACI_RS16915 and DACI_RS00210 and DACI_RS03735 | -
rxn05416_c0: 6-methyl-trans-hept-2-enoyl-ACP:NADP+ oxidoreductase (A-specific) | NADPH + H+ + 6-methyl-trans-hept-2-enoyl-ACP → NADP + 6-methyl-heptanoyl-ACP | cytosol | 1.3.1.0 | DACI_RS28520 | -
rxn05417_c0: 6-methyl-heptanoyl-ACP:malonyl-[acyl-carrier-protein] C-acyltransferase (decarboxylating) | Malonyl-acyl-carrierprotein- + 6-methyl-heptanoyl-ACP → CO2 + ACP + 8-methyl-3-oxo-nonanoyl-ACP | cytosol | 2.3.1.0 | DACI_RS26645 and fabF [DACI_RS26625] and DACI_RS03095 | -
rxn05418_c0: 8-methyl-3-oxo-nonanoyl-ACP:NADP+ oxidoreductase | NADPH + H+ + 8-methyl-3-oxo-nonanoyl-ACP ⇌ NADP + 8-methyl-3-hydroxy-nonanoyl-ACP | cytosol | 1.1.1.0 | DACI_RS04865 and DACI_RS04855 and DACI_RS01330 and DACI_RS10465 and DACI_RS22765 and fabG [DACI_RS26635] and DACI_RS11420 and DACI_RS16915 and DACI_RS27265 and DACI_RS03735 and DACI_RS00210 | -
rxn10314_c0: anteisopentadecanoyl-lipoteichoic acid synthesis (n=24), linked, N-acetylglucosamine substituted | 24 UDP-N-acetylglucosamine + Anteisopentadecanoyllipoteichoic acid (n=24), linked, unsubstituted ⇌ 24 UDP + Anteisopentadecanoyllipoteichoic acid (n=24), linked, N-acetyl-D-glucosamine | cytosol | 2.7.8.- | DACI_RS06675 | -
rxn05229_c0: NCAIR synthetase and NCAIR mutase | ATP + H2CO3 + AIR → ADP + Phosphate + H+ + 5'-Phosphoribosyl-4-carboxy-5-aminoimidazole | cytosol | - | purE [DACI_RS05030] and DACI_RS05025 | -
rxn10067_c0: FMN-dependent monooxygenase (hexanesulfonate) | O2 + FMNH2 + hexanesulfonate → H2O + FMN + H+ + Sulfite + hexanal | cytosol | - | ssuD [DACI_RS23340] and ssuD [DACI_RS08815] | -
rxn05450_c0: 14-methyl-trans-pentadec-2-enoyl-ACP:NAD+ oxidoreductase (A-specific) | NADH + H+ + 14-methyl-trans-pentadec-2-enoyl-ACP → NAD + 14-methyl-pentadecanoyl-ACP | cytosol | 1.3.1.0 | fabI [DACI_RS03890] and fabI [DACI_RS14930] | -
rxn09997_c0: 4-amino-5-hydroxymethyl-2-methylpyrimidine synthetase | H2O + AIR ⇌ 0.5 O2 + Phosphate + H+ + Glycolaldehyde + Toxopyrimidine | cytosol | - | thiC [DACI_RS11560] | -
rxn06673_c0: Acetyl-CoA:carbon-dioxide ligase (ADP-forming) | Acetyl-CoA + Carboxybiotin-carboxyl-carrier protein → Malonyl-CoA + Holo-[carboxylase] | cytosol | 6.4.1.2 | accD [DACI_RS26510] and DACI_RS12545 | -
rxn05448_c0: 10-methyl-trans-undec-2-enoyl-ACP:NAD+ oxidoreductase (A-specific) | NADH + H+ + 10-methyl-trans-undec-2-enoyl-ACP → NAD + 10-methyl-undecanoyl-ACP | cytosol | 1.3.1.0 | fabI [DACI_RS03890] and fabI [DACI_RS14930] | -
rxn05446_c0: 6-methyl-trans-hept-2-enoyl-ACP:NAD+ oxidoreductase (A-specific) | NADH + H+ + 6-methyl-trans-hept-2-enoyl-ACP → NAD + 6-methyl-heptanoyl-ACP | cytosol | 1.3.1.0 | fabI [DACI_RS03890] and fabI [DACI_RS14930] | -
rxn09562_c0: guanylate kinase (GMP:dATP) | H+ + dATP + GMP ⇌ GDP + dADP | cytosol | - | gmk [DACI_RS10145] | -
rxn13784_c0: RNA transcription | → RNA transcription | cytosol | - | rnc [DACI_RS26590] and mnmC [DACI_RS23375] and rpoC [DACI_RS02590] and rpoB [DACI_RS02585] and DACI_RS30645 and DACI_RS05310 and rpoD [DACI_RS25505] and DACI_RS06360 and nusA [DACI_RS15010] and trmD [DACI_RS27025] | -
rxn00058_c0: Ferrocytochrome-c:oxygen oxidoreductase | O2 + 4 H+ + 4 Cytochrome c2+ ⇌ 2 H2O + 4 Cytochrome c3+ | cytosol | 1.7.2.1, 1.9.3.1 | (DACI_RS19750 and coxB [DACI_RS08425]) or ccoP [DACI_RS13930] or ctaD [DACI_RS08430] or DACI_RS13925 or ccoO [DACI_RS13920] or ccoN [DACI_RS13915] or DACI_RS08445 | -
rxn05735_c0: aldehyde dehydrogenase (aminoacetaldehyde, NAD) | H2O + NAD + Aminoacetaldehyde → NADH + Glycine + 2 H+ | cytosol | - | exaC [DACI_RS28570] and DACI_RS01670 and DACI_RS26305 and DACI_RS24665 and DACI_RS16865 | -
rxn12643_c0: aminopeptidase | H2O + Ala-Leu → L-Alanine + L-Leucine | cytosol | 3.4.13.18 | (map [DACI_RS25465] and map [DACI_RS24500]) or DACI_RS17845 or pepN [DACI_RS16435] or DACI_RS18165 or DACI_RS22305 or DACI_RS18165 | -
rxn05251_c0: FACOAL170(anteiso) | ATP + CoA + fa12 → PPi + AMP + fa12coa | cytosol | 6.2.1.3 | DACI_RS22865 and DACI_RS23150 and DACI_RS15870 and DACI_RS07100 and DACI_RS24370 and DACI_RS13895 and DACI_RS00165 and DACI_RS03550 and DACI_RS05440 and DACI_RS01050 and DACI_RS06400 and DACI_RS00585 and DACI_RS04725 and DACI_RS00930 and DACI_RS04070 and DACI_RS18205 and DACI_RS04815 and DACI_RS19495 and DACI_RS21800 and DACI_RS05875 and DACI_RS18850 and DACI_RS00135 | -
rxn13782_c0: Protein biosynthesis | → Protein biosynthesis | cytosol | - | metG [DACI_RS09175] and rplD [DACI_RS01960] and rplJ [DACI_RS02575] and rpmH [DACI_RS30650] and rpsT [DACI_RS10915] and thrS [DACI_RS23230] and rplR [DACI_RS05270] and rpmF [DACI_RS26655] and rpsL [DACI_RS01930] and rplT [DACI_RS23215] and rpsO [DACI_RS26210] and DACI_RS27385 and ileS [DACI_RS27230] and pheT [DACI_RS23205] and rpsQ [DACI_RS02000] and rpmA [DACI_RS27750] and rpmI [DACI_RS23220] and fmt [DACI_RS04240] and rplQ [DACI_RS05315] and rplW [DACI_RS01965] and rplI [DACI_RS26410] and tyrS [DACI_RS29850] and DACI_RS11095 and rpsC [DACI_RS01985] and gatB [DACI_RS01755] and rpmB [DACI_RS27135] and rpsG [DACI_RS01935] and gltX [DACI_RS24075] and rpsI [DACI_RS29890] and DACI_RS24800 and rpsE [DACI_RS05275] and rplE [DACI_RS05250] and hisS [DACI_RS25370] and rplO [DACI_RS05285] and rplS [DACI_RS27020] and rpsM [DACI_RS05295] and serS [DACI_RS09500] and tilS [DACI_RS12550] and rplF [DACI_RS05265] and gatC [DACI_RS01765] and pheS [DACI_RS23210] and alaS [DACI_RS20340] and rplM [DACI_RS29895] and DACI_RS05820 and rplC [DACI_RS01955] and rplU [DACI_RS27755] and glyQ [DACI_RS06515] and rplL [DACI_RS02580] and cysS [DACI_RS12535] and rpmD [DACI_RS05280] and glyS [DACI_RS06520] and rpsF [DACI_RS26425] and aspS [DACI_RS27590] and rplA [DACI_RS02570] and gatA [DACI_RS01760] and rpsH [DACI_RS05260] and rpsR [DACI_RS26415] and rpsN [DACI_RS05255] and rplV [DACI_RS01980] and lysS [DACI_RS26525] and rpmC [DACI_RS01995] and rpsK [DACI_RS05300] and rpsS [DACI_RS01975] and leuS [DACI_RS30375] and rpsD [DACI_RS05305] and argS [DACI_RS03415] and rplX [DACI_RS05245] and rpmG [DACI_RS27140] and rplP [DACI_RS01990] and rpsB [DACI_RS24995] and rplB [DACI_RS01970] and rpsJ [DACI_RS01950] and ykgO [DACI_RS18375] and rpsU [DACI_RS11815] and rpsP [DACI_RS27035] and rplN [DACI_RS05240] | -
rxn05463_c0: Octodecanoyl-ACP:NADP+ oxidoreductase (A-specific) | NADPH + H+ + trans-Octodec-2-enoyl-ACP → NADP + Octodecanoyl-ACP | cytosol | 1.3.1.0 | DACI_RS28520 | -
rxn05412_c0: 4-methyl-trans-pent-2-enoyl-ACP:NADP+ oxidoreductase (A-specific) | NADPH + H+ + 4-methyl-trans-pent-2-enoyl-ACP → NADP + 4-methyl-pentanoyl-ACP | cytosol | 1.3.1.0 | DACI_RS28520 | -
rxn05413_c0: 4-methyl-pentanoyl-ACP:malonyl-[acyl-carrier-protein] C-acyltransferase (decarboxylating) | Malonyl-acyl-carrierprotein- + 4-methyl-pentanoyl-ACP → CO2 + ACP + 6-methyl-3-oxo-heptanoyl-ACP | cytosol | 2.3.1.0 | DACI_RS26645 and fabF [DACI_RS26625] and DACI_RS03095 | -
rxn05414_c0: 6-methyl-3-oxo-heptanoyl-ACP:NADP+ oxidoreductase | NADPH + H+ + 6-methyl-3-oxo-heptanoyl-ACP ⇌ NADP + 6-methyl-3-hydroxy-heptanoyl-ACP | cytosol | 1.1.1.0 | DACI_RS04865 and DACI_RS01330 and DACI_RS04855 and DACI_RS10465 and DACI_RS22765 and fabG [DACI_RS26635] and DACI_RS11420 and DACI_RS27265 and DACI_RS16915 and DACI_RS00210 and DACI_RS03735 | -
rxn05428_c0: 12-methyl-trans-tridec-2-enoyl-ACP:NADP+ oxidoreductase (A-specific) | NADPH + H+ + 12-methyl-trans-tridec-2-enoyl-ACP → NADP + 12-methyl-tridecanoyl-ACP | cytosol | 1.3.1.0 | DACI_RS28520 | -
rxn05429_c0: 12-methyl-tridecanoyl-ACP:malonyl-[acyl-carrier-protein] C-acyltransferase (decarboxylating) | Malonyl-acyl-carrierprotein- + 12-methyl-tridecanoyl-ACP → CO2 + ACP + 14-methyl-3-oxo-pentadecanoyl-ACP | cytosol | 2.3.1.0 | DACI_RS26645 and fabF [DACI_RS26625] and DACI_RS03095 | -
rxn05430_c0: 14-methyl-3-oxo-pentadecanoyl-ACP:NADP+ oxidoreductase | NADPH + H+ + 14-methyl-3-oxo-pentadecanoyl-ACP ⇌ NADP + 14-methyl-3-hydroxy-pentadecanoyl-ACP | cytosol | 1.1.1.0 | DACI_RS04865 and DACI_RS01330 and DACI_RS04855 and DACI_RS10465 and DACI_RS22765 and fabG [DACI_RS26635] and DACI_RS11420 and DACI_RS16915 and DACI_RS27265 and DACI_RS03735 and DACI_RS00210 | -
rxn08470_c0: FMNH2-dependent monooxygenase (butanesulfonate) | O2 + FMNH2 + butanesulfonate → H2O + FMN + H+ + Sulfite + Butanal | cytosol | 1.14.14.5 | ssuD [DACI_RS23340] and ssuD [DACI_RS08815] | -
rxn10012_c0: acyl-CoA dehydrogenase (decanoyl-CoA) | NADH + H+ + (2E)-Decenoyl-CoA → NAD + Decanoyl-CoA | cytosol | - | DACI_RS29445 and DACI_RS30260 and DACI_RS18495 and DACI_RS00445 and DACI_RS05905 and DACI_RS27185 and DACI_RS14730 and DACI_RS19695 and DACI_RS18200 and DACI_RS22680 and DACI_RS03555 and DACI_RS30230 | -
rxn00547_c0: ATP:D-fructose 6-phosphotransferase | ATP + D-Fructose ⇌ ADP + H+ + D-fructose-6-phosphate | cytosol | 2.7.1.1, 2.7.1.4 | DACI_RS28280 | -
rxn00559_c0: D-mannose-6-phosphate aldose-ketose-isomerase | D-mannose-6-phosphate ⇌ D-fructose-6-phosphate | cytosol | 5.3.1.8 | DACI_RS04825 | -
rxn00558_c0: D-glucose-6-phosphate aldose-ketose-isomerase | D-glucose-6-phosphate ⇌ D-fructose-6-phosphate | cytosol | 5.3.1.9 | pgi [DACI_RS28315] and pgi [DACI_RS28690] | -
rxn02187_c0: 2-Acetolactate methylmutase | ALCTT ⇌ 2-Oxo-3-hydroxyisovalerate | cytosol | 5.4.99.3 | ilvC [DACI_RS24580] | -
rxn05460_c0: 3-Oxooctodecanoyl-ACP:malonyl-[acyl-carrier-protein] C-acyltransferase (decarboxylating) | hexadecanoyl-acp + Malonyl-acyl-carrierprotein- → CO2 + ACP + 3-Oxooctodecanoyl-ACP | cytosol | 2.3.1.0 | DACI_RS26645 and fabF [DACI_RS26625] and DACI_RS03095 | -
rxn05461_c0: 3-Hydroxyoctodecanoyl-ACP:NADP+ oxidoreductase | NADPH + H+ + 3-Oxooctodecanoyl-ACP ⇌ NADP + 3-Hydroxyoctodecanoyl-ACP | cytosol | 1.1.1.0 | DACI_RS04865 and DACI_RS04855 and DACI_RS01330 and DACI_RS10465 and DACI_RS22765 and fabG [DACI_RS26635] and DACI_RS11420 and DACI_RS16915 and DACI_RS27265 and DACI_RS03735 and DACI_RS00210 | -
rxn10313_c0: isopentadecanoyl-lipoteichoic acid synthesis (n=24), linked, N-acetylglucosamine substituted | 24 UDP-N-acetylglucosamine + Isopentadecanoyllipoteichoic acid (n=24), linked, unsubstituted ⇌ 24 UDP + Isopentadecanoyllipoteichoic acid (n=24), linked, N-acetyl-D-glucosamine | cytosol | 2.7.8.- | DACI_RS06675 | -
rxn04132_c0: rxn04132 | H2O + 5-Hydroxyisourate → CO2 + H+ + (R)-Allantoin | cytosol | - | - | -
rxn03932_c0: ATP:5-dehydro-2-deoxy-D-gluconate 6-phosphotransferase | ATP + DKH ⇌ ADP + H+ + DKHP | cytosol | - | iolB [DACI_RS05000] and DACI_RS05005 | -
rxn10310_c0: isoheptadecanoyl-lipoteichoic acid synthesis (n=24), linked, N-acetylglucosamine substituted | 24 UDP-N-acetylglucosamine + Isoheptadecanoyllipoteichoic acid (n=24), linked, unsubstituted ⇌ 24 UDP + Isoheptadecanoyllipoteichoic acid (n=24), linked, N-acetyl-D-glucosamine | cytosol | 2.7.8.- | DACI_RS06675 | -
rxn05247_c0: FACOAL140(ISO) | ATP + CoA + fa1 → PPi + AMP + fa1coa | cytosol | 6.2.1.3 | DACI_RS22865 and DACI_RS23150 and DACI_RS15870 and DACI_RS07100 and DACI_RS24370 and DACI_RS13895 and DACI_RS00165 and DACI_RS05440 and DACI_RS03550 and DACI_RS01050 and DACI_RS06400 and DACI_RS00585 and DACI_RS04725 and DACI_RS00930 and DACI_RS04070 and DACI_RS18205 and DACI_RS04815 and DACI_RS19495 and DACI_RS21800 and DACI_RS05875 and DACI_RS18850 and DACI_RS00135 | -
rxn12206_c0: malonate carboxy-lyase (biotin-independent/biotin-dependent) | H+ + Malonate → CO2 + Acetate | cytosol | 4.1.1.88, 4.1.1.89 | DACI_RS08785 and mdcG [DACI_RS08780] and mdcA [DACI_RS08800] and mdcC [DACI_RS08795] and DACI_RS08790 | -
rxn05445_c0: 4-methyl-trans-pent-2-enoyl-ACP:NAD+ oxidoreductase (A-specific) | NADH + H+ + 4-methyl-trans-pent-2-enoyl-ACP → NAD + 4-methyl-pentanoyl-ACP | cytosol | 1.3.1.0 | fabI [DACI_RS03890] and fabI [DACI_RS14930] | -
rxn05449_c0: 12-methyl-trans-tridec-2-enoyl-ACP:NAD+ oxidoreductase (A-specific) | NADH + H+ + 12-methyl-trans-tridec-2-enoyl-ACP → NAD + 12-methyl-tridecanoyl-ACP | cytosol | 1.3.1.0 | fabI [DACI_RS03890] and fabI [DACI_RS14930] | -
rxn00743_c0: Glycerone phosphate phosphohydrolase (alkaline optimum) | H2O + Glycerone-phosphate → Phosphate + Glycerone | cytosol | 3.1.3.1, 3.1.3.2 | DACI_RS28160 and DACI_RS23750 and DACI_RS26935 and DACI_RS28165 | -
rxn10202_c0: glycerol-3-phosphate: acyl-coa acyltransferase (16:0) | H+ + Glycerol-3-phosphate + Palmitoyl-CoA → CoA + 1-hexadecanoyl-sn-glycerol 3-phosphate | cytosol | 2.3.1.15 | plsY [DACI_RS24185] and plsX [DACI_RS26650] | -
rxn10211_c0: palmitoyl-1-acylglycerol-3-phosphate O-acyltransferase | Palmitoyl-CoA + 1-hexadecanoyl-sn-glycerol 3-phosphate → CoA + 1,2-dihexadecanoyl-sn-glycerol 3-phosphate | cytosol | 2.3.1.51 | DACI_RS07945 | -
rxn10191_c0: D-alanine-poly(phosphoribitol) ligase | 45 ATP + 45 D-Alanine + Prenol-45n teichoic acid → 45 PPi + 45 AMP + 90 H+ + Prenol-45n teichoic acid-alanine substituted | cytosol | 6.1.1.13 | DACI_RS14740 | -
rxn05252_c0: FACOAL170(ISO) | ATP + CoA + fa11 → PPi + AMP + fa11coa | cytosol | 6.2.1.3 | DACI_RS22865 and DACI_RS23150 and DACI_RS15870 and DACI_RS07100 and DACI_RS24370 and DACI_RS13895 and DACI_RS00165 and DACI_RS05440 and DACI_RS03550 and DACI_RS01050 and DACI_RS06400 and DACI_RS00585 and DACI_RS04725 and DACI_RS00930 and DACI_RS04070 and DACI_RS18205 and DACI_RS04815 and DACI_RS19495 and DACI_RS21800 and DACI_RS05875 and DACI_RS18850 and DACI_RS00135 | -
rxn10309_c0: stearoyl-lipoteichoic acid synthesis (n=24), linked, N-acetylglucosamine substituted | 24 UDP-N-acetylglucosamine + Stearoyllipoteichoic acid (n=24), linked, unsubstituted ⇌ 24 UDP + Stearoyllipoteichoic acid (n=24), linked, N-acetyl-D-glucosamine | cytosol | 2.7.8.- | DACI_RS06675 | -
rxn05249_c0: FACOAL150(ISO) | ATP + CoA + fa3 → PPi + AMP + fa3coa | cytosol | 6.2.1.3 | DACI_RS22865 and DACI_RS23150 and DACI_RS15870 and DACI_RS07100 and DACI_RS24370 and DACI_RS13895 and DACI_RS00165 and DACI_RS03550 and DACI_RS05440 and DACI_RS01050 and DACI_RS06400 and DACI_RS00585 and DACI_RS04725 and DACI_RS00930 and DACI_RS04070 and DACI_RS18205 and DACI_RS04815 and DACI_RS19495 and DACI_RS21800 and DACI_RS05875 and DACI_RS18850 and DACI_RS00135 | -
rxn01241_c0: Dihydrolipoamide:NAD+ oxidoreductase | NAD + Dihydrolipoamide ⇌ NADH + H+ + Lipoamide | cytosol | 1.8.1.4 | DACI_RS20155 or lpdA [DACI_RS17625] or lpdA [DACI_RS19940] | -
rxn10315_c0: isohexadecanoyl-lipoteichoic acid synthesis (n=24), linked, N-acetylglucosamine substituted | 24 UDP-N-acetylglucosamine + Isohexadecanoyllipoteichoic acid (n=24), linked, unsubstituted ⇌ 24 UDP + Isohexadecanoyllipoteichoic acid (n=24), linked, N-acetyl-D-glucosamine | cytosol | 2.7.8.- | DACI_RS06675 | -
rxn05447_c0: 8-methyl-trans-non-2-enoyl-ACP:NAD+ oxidoreductase (A-specific) | NADH + H+ + 8-methyl-trans-non-2-enoyl-ACP → NAD + 8-methyl-nonanoyl-ACP | cytosol | 1.3.1.0 | fabI [DACI_RS03890] and fabI [DACI_RS14930] | -
rxn10013_c0: acyl-CoA dehydrogenase (dodecanoyl-CoA) | NADH + H+ + (2E)-Dodecenoyl-CoA → NAD + Lauroyl-CoA | cytosol | - | DACI_RS29445 and DACI_RS30260 and DACI_RS00445 and DACI_RS03555 and DACI_RS05905 and DACI_RS27185 and DACI_RS14730 and DACI_RS19695 and DACI_RS18200 and DACI_RS22680 and DACI_RS30230 and DACI_RS18495 | -
rxn04133_c0: rxn04133 | H2O + 5-Hydroxyisourate → CO2 + H+ + Allantoin | cytosol | - | - | -
rxn00231_c0: Acetamide amidohydrolase | H2O + Acetamide → NH3 + Acetate | cytosol | 3.5.1.4 | DACI_RS18325 | -
rxn10308_c0: myristoyl-lipoteichoic acid synthesis (n=24), linked, N-acetylglucosamine substituted | 24 UDP-N-acetylglucosamine + Myristoyllipoteichoic acid (n=24), linked, unsubstituted ⇌ 24 UDP + Myristoyllipoteichoic acid (n=24), linked, N-acetyl-D-glucosamine | cytosol | 2.7.8.- | DACI_RS06675 | -
rxn00950_c0: Cystathionine L-homocysteine-lyase (deaminating) | H2O + Cystathionine → NH3 + Pyruvate + Homocysteine | cytosol | 4.4.1.8 | metC [DACI_RS01390] and DACI_RS20260 and metC [DACI_RS29190] | -
rxn02185_c0: 2-Acetolactate pyruvate-lyase (carboxylating) | TPP + ALCTT ⇌ Pyruvate + 2-Hydroxyethyl-ThPP | cytosol | 2.2.1.6 | ilvN [DACI_RS24585] and DACI_RS24590 | -
rxn03194_c0: (S)-2-Aceto-2-hydroxybutanoate pyruvate-lyase (carboxylating) | 2-Oxobutyrate + 2-Hydroxyethyl-ThPP ⇌ TPP + 2-Aceto-2-hydroxybutanoate | cytosol | 2.2.1.6 | ilvN [DACI_RS24585] and DACI_RS24590 | -
rxn05464_c0: trans-Octodec-2-enoyl-ACP:NAD+ oxidoreductase (A-specific) | NADH + H+ + trans-Octodec-2-enoyl-ACP → NAD + Octodecanoyl-ACP | cytosol | 1.3.1.0 | fabI [DACI_RS03890] and fabI [DACI_RS14930] | -
rxn01923_c0: 2-Methylpropanoyl-CoA:oxygen 2,3-oxidoreductase | O2 + 2 Isobutyryl-CoA → 2 H2O + 2 Methacrylyl-CoA | cytosol | 1.3.99.2 | DACI_RS22515 and DACI_RS09375 | -
rxn10312_c0: isotetradecanoyl-lipoteichoic acid synthesis (n=24), linked, N-acetylglucosamine substituted | 24 UDP-N-acetylglucosamine + Isotetradecanoyllipoteichoic acid (n=24), linked, unsubstituted ⇌ 24 UDP + Isotetradecanoyllipoteichoic acid (n=24), linked, N-acetyl-D-glucosamine | cytosol | 2.7.8.- | DACI_RS06675 | -
rxn00125_c0: S-Adenosyl-L-methionine hydrolase | H+ + 5-Methylthioadenosine + L-Homoserine → H2O + S-Adenosyl-L-methionine | cytosol | 3.3.1.2 | - | -
rxn12224_c0: 2-octaprenyl-6-methoxyphenol hydroxylase | O2 + 2-Octaprenyl-6-methoxyphenol → H2O + 2-Octaprenyl-6-methoxy-1,4-benzoquinone | cytosol | - | - | -
rxn04675_c0: menaquinone biosynthesis protein-related | 2-Oxoglutarate + H+ + Isochorismate → CO2 + Pyruvate + SHCHC | cytosol | 2.5.1.64, 4.1.1.71, 4.1.3.- | - | -
rxn00137_c0: Adenosine 3',5'-bisphosphate 3'-phosphohydrolase | H2O + Adenosine 3-5-bisphosphate → Phosphate + AMP | cytosol | 3.1.3.7 | - | -
rxn07438_c0: peptide-methionine:thioredoxin-disulfide S-oxidoreductase | H2O + trdox + Peptide-L-methionine ⇌ trdrd + Peptide-L-methionine (R)-S-oxide | cytosol | 1.8.4.12 | msrB [DACI_RS15405] and msrB [DACI_RS16625] | -
rxn09296_c0: hydrogen peroxide reductase (thioredoxin) | H2O2 + trdrd → 2 H2O + trdox | cytosol | 1.11.1.- | trxC [DACI_RS06345] and trxA [DACI_RS24780] and DACI_RS21385 and DACI_RS24695 | -